beta-Lactam resistance - Listeria monocytogenes Lm60 (serotype 1/2a)
KEGG pathway lmom01501
Organism: Listeria monocytogenes Lm60 (serotype 1/2a) (Prokaryotes > Bacteria > Bacilli > Listeria)
Projected from a reference pathway through KEGG orthologs, so not all of it need apply to this organism.
Class: Human Diseases > Drug resistance: antimicrobial

The beta-lactam antibiotics are the most widely used group of antibiotics, which exert their effect by interfering with the structural crosslinking of peptidoglycans in bacterial cell walls. Over the past decades, a rapid increase in the number of beta-lactam-resistant clinical isolates is observed. Bacterial resistance to beta-lactam antibiotics can be achieved by any of the following strategies: producing inactivating enzymes called beta-lactamases, altering the beta-lactam targets of penicillin-binding proteins (PBPs), reducing transport of beta-lactams into the periplasmic space via changes in porins, and using the mechanisms for exclusion of beta-lactams by way of efflux pumps. Resistance may result from intrinsic properties of organisms, through gene mutations, and through plasmid- and transposon-specified genes.

[Interactions and regulation (reference wiring, genes placed by orthology)]
- beta-Lactam antibiotics inhibits IJ09_00370 [mrcA], IJ09_13765 [pbp2A] and IJ09_10980 [abcA].
- beta-Lactam antibiotics indirectly activates IJ09_13930 [oppA] group (IJ09_13930 [oppA], IJ09_13935 [oppB], IJ09_13940 [oppC], IJ09_13945 [oppD], IJ09_13950 [oppF]).

[Genes]
- IJ09_13930: peptide ABC transporter substrate-binding protein [K15580]
- IJ09_13935: peptide ABC transporter permease [K15581]
- IJ09_13940: peptide ABC transporter permease [K15582]
- IJ09_13945: peptide ABC transporter ATP-binding protein [K15583]
- IJ09_13950: peptide ABC transporter ATP-binding protein [K10823]
- IJ09_10980: multidrug ABC transporter permease [K18104; EC 7.6.2.2]
- IJ09_00370: penicillin-binding protein [K05366; EC 2.4.99.28, 3.4.16.4]
- IJ09_13765: penicillin-binding protein [K12555; EC 2.4.99.28, 3.4.16.4]
